Alternate Carbon Metabolism in an organism or community that the file does not name
Subsystem of SRR9220546.asm1 (Gibbons-Lab/2021_microbiome_course_data), a genome-scale metabolic model of an organism or community that the file does not name. It holds 109 reactions and 97 genes.
The model file names no subsystems; reactions are grouped by the subsystem or pathway that their identifiers have in BiGG, VMH, KEGG or MetaCyc, so a group may be only a fragment of its pathway.

reaction | equation | compartment | EC | gene rule | PMID
12PPDt: S-Propane-1,2-diol facilitated transport | (S)-Propane-1,2-diol [extracellular space] <=> (S)-Propane-1,2-diol [cytosol] | several | - | k141_156_4 or k141_178_82 | -
2DGLCNRx: 2-dehydro-D-gluconate reductase (NADH) | 2-Dehydro-D-gluconate + H+ + NADH => D-Gluconate + NAD+ | cytosol | - | k141_102_8 | -
5DKGR: 5-keto-D-gluconate 5-reductase | D-Gluconate + NAD+ <=> 5-Dehydro-D-gluconate + H+ + NADH | cytosol | - | k141_119_18 | -
5DGLCNR: 5-dehydro-D-gluconate reductase | 5-Dehydro-D-gluconate + H+ + NADPH => D-Gluconate + NADP+ | cytosol | 1.1.1.69 | k141_119_18 or k141_26_28 | -
GNK: Gluconokinase | ATP + D-Gluconate => 6-Phospho-D-gluconate + ADP + H+ | cytosol | 2.7.1.12 | k141_92_6 | -
IDOND: L-idonate 5-dehydrogenase | 5-Dehydro-D-gluconate + H+ + NADH <=> L-Idonate + NAD+ | cytosol | 1.1.1.264, 1.1.1.366 | - | -
2DGLCNRy: 2-dehydro-D-gluconate reductase (NADPH) | 2-Dehydro-D-gluconate + H+ + NADPH => D-Gluconate + NADP+ | cytosol | 1.1.1.215 | k141_102_8 | -
AAMYLpp: Alpha-amylase (periplasm) | 1,4-alpha-D-glucan => Maltohexaose | periplasm | - | k141_111_46 | -
AB6PGH: Arbutin 6-phosphate glucohydrolase | Arbutin 6-phosphate + H2O => D-Glucose 6-phosphate + Hydroquinone | cytosol | 3.2.1.86 | k141_13_15 or k141_180_56 or k141_180_57 or (k141_180_56 and k141_180_57) | -
PGMT: Phosphoglucomutase | D-Glucose 1-phosphate <=> D-Glucose 6-phosphate | cytosol | 5.4.2.2, 5.4.2.5, 5.4.2.8 | k141_156_25 or k141_180_60 or k141_4_4 or k141_70_30 or k141_91_27 | -
ACM6PH: N-acetylmuramate 6-phosphate hydrolase | N-acetylmuramate 6-phosphate + H2O => N-Acetyl-D-glucosamine 6-phosphate + D-Lactate | cytosol | 4.2.1.126 | k141_161_7 | -
AGDC: N-acetylglucosamine-6-phosphate deacetylase | N-Acetyl-D-glucosamine 6-phosphate + H2O => Acetate + D-Glucosamine 6-phosphate | cytosol | 3.5.1.25 | k141_84_94 | -
G6PDA: Glucosamine-6-phosphate deaminase | D-Glucosamine 6-phosphate + H2O => D-Fructose 6-phosphate + Ammonium | cytosol | 3.5.99.6 | k141_178_66 | -
F6PP: D-fructose 6-phosphate phosphatase | D-Fructose 6-phosphate + H2O => D-Fructose + Phosphate | cytosol | - | k141_178_78 or k141_31_30 or k141_88_47 | -
HEX7: Hexokinase (D-fructose:ATP) | ATP + D-Fructose => ADP + D-Fructose 6-phosphate + H+ | cytosol | 2.7.1.1, 2.7.1.4 | k141_173_45 or k141_180_6 or k141_218_8 | -
MAN6PI: Mannose-6-phosphate isomerase | D-Mannose 6-phosphate <=> D-Fructose 6-phosphate | cytosol | 5.3.1.8 | k141_173_46 | -
SBTPD: Sorbitol-6-phosphate dehydrogenase | NAD+ + D-Sorbitol 6-phosphate <=> D-Fructose 6-phosphate + H+ + NADH | cytosol | 1.1.1.140 | k141_26_28 | -
AMANAPEr: N-acetylmannosamine 6-phosphate epimerase | N-Acetyl-D-mannosamine 6-phosphate <=> N-Acetyl-D-glucosamine 6-phosphate | cytosol | 5.1.3.9 | k141_13_6 or k141_91_2 | -
ADNUC: Adenosine hydrolase | Adenosine + H2O => Adenine + D-Ribose | cytosol | 3.2.2.1, 3.2.2.7, 3.2.2.8 | k141_31_4 | -
RBK: Ribokinase | ATP + D-Ribose => ADP + H+ + Alpha-D-Ribose 5-phosphate | cytosol | 2.7.1.15 | k141_173_45 | -
PPM: Phosphopentomutase | Alpha-D-Ribose 1-phosphate <=> Alpha-D-Ribose 5-phosphate | cytosol | 5.4.2.2, 5.4.2.7 | k141_180_60 or k141_183_16 or k141_4_4 or k141_70_30 | -
R5PP: Ribose 5-phosphate phosphatase | H2O + Alpha-D-Ribose 5-phosphate => Phosphate + D-Ribose | cytosol | - | k141_178_78 or k141_31_30 | -
ALCD4: Alcohol dehydrogenase (butanol) | Butanol + NAD+ <=> Butanal + H+ + NADH | cytosol | 1.1.1.- | k141_119_11 | -
ALDD4: Aldehyde dehydrogenase (butanal, NAD) | Butanal + H2O + NAD+ => Butyrate (n-C4:0) + 2 H+ + NADH | cytosol | - | k141_134_20 | -
ALDD19xr: Aldehyde dehydrogenase (phenylacetaldehyde, NAD) | H2O + NAD+ + Phenylacetaldehyde <=> 2 H+ + NADH + Phenylacetic acid | cytosol | 1.2.1.39, 1.2.1.5 | k141_134_20 | -
ALTRH: Altronate hydrolase | D-Altronate => 2-Dehydro-3-deoxy-D-gluconate + H2O | cytosol | 4.2.1.7 | k141_218_18 | -
DDGLK: 2-dehydro-3-deoxygluconokinase | 2-Dehydro-3-deoxy-D-gluconate + ATP => 2-Dehydro-3-deoxy-D-gluconate 6-phosphate + ADP + H+ | cytosol | 2.7.1.178, 2.7.1.45 | k141_13_23 or k141_26_26 | -
AMANK: N-acetyl-D-mannosamine kinase | N-Acetyl-D-mannosamine + ATP => N-Acetyl-D-mannosamine 6-phosphate + ADP + H+ | cytosol | 2.7.1.60 | k141_103_2 or k141_180_6 | -
ARGDr: Arginine deiminase | L-Arginine + H2O => L-Citrulline + Ammonium | cytosol | 3.5.3.6 | k141_83_37 | -
ASCBPL: L-ascorbate 6-phosphate lactonase | L-ascorbate-6-phosphate + H2O => 3-keto-L-gulonate-6-phosphate + H+ | cytosol | 3.1.1.- | k141_31_64 | -
KG6PDC: 3-keto-L-gulonate 6-phosphate decarboxylase | 3-keto-L-gulonate-6-phosphate + H+ => CO2 + L-Xylulose 5-phosphate | cytosol | 4.1.1.85 | k141_31_59 | -
X5PL3E: L-xylulose 5-phosphate 3-epimerase | L-Xylulose 5-phosphate => L-Ribulose 5-phosphate | cytosol | 5.-.-.-, 5.1.3.22 | k141_31_58 | -
RBP4E: L-ribulose-phosphate 4-epimerase | L-Ribulose 5-phosphate <=> D-Xylulose 5-phosphate | cytosol | 5.1.3.4 | k141_31_57 or k141_63_7 | -
BGLA1: 6-phospho-beta-glucosidase | 6-Phospho-beta-D-glucosyl-(1,4)-D-glucose + H2O => D-Glucose 6-phosphate + D-Glucose | cytosol | - | k141_158_26 or k141_180_56 or k141_180_57 | -
CYTDH: Cytidine hydrolase | Cytidine + H2O => Cytosine + D-Ribose | cytosol | 3.2.2.3, 3.2.2.8 | k141_31_4 | -
DC6PH: Diacetylchitobiose-6-phosphate hydrolase | Diacetylchitobiose-6-phosphate + H2O => N-Acetyl-D-glucosamine 6-phosphate + N-Acetyl-D-glucosamine | cytosol | - | k141_180_56 | -
DKGLCNR1: 2,5-diketo-D-gluconate reductase | 2,5-diketo-D-gluconate + H+ + NADPH => 2-Dehydro-L-gulonate + NADP+ | cytosol | - | k141_123_30 or k141_158_13 or k141_169_43 or k141_62_25 | -
2DGULRx: 2-dehydro-L-gulonate reductase (NADH) | 2-Dehydro-L-gulonate + H+ + NADH => L-Idonate + NAD+ | cytosol | - | k141_102_8 | -
2DGULRy: 2-dehydro-L-gulonate reductase (NADPH) | 2-Dehydro-L-gulonate + H+ + NADPH => L-Idonate + NADP+ | cytosol | - | k141_102_8 | -
DKGLCNR2x: 2,5-diketo-D-gluconate reductase (NADH) | 2,5-diketo-D-gluconate + H+ + NADH => 5-Dehydro-D-gluconate + NAD+ | cytosol | - | k141_102_8 | -
DKGLCNR2y: 2,5-diketo-D-gluconate reductase (NADPH) | 2,5-diketo-D-gluconate + H+ + NADPH => 5-Dehydro-D-gluconate + NADP+ | cytosol | 1.1.1.215 | k141_102_8 | -
DRBK: Deoxyribokinase | ATP + Deoxyribose => 2-Deoxy-D-ribose 5-phosphate + ADP + H+ | cytosol | 2.7.1.15 | k141_173_45 | -
DRPA: Deoxyribose-phosphate aldolase | 2-Deoxy-D-ribose 5-phosphate => Acetaldehyde + Glyceraldehyde 3-phosphate | cytosol | 4.1.2.4 | k141_183_22 | -
ALDD2x: Aldehyde dehydrogenase (acetaldehyde, NAD) | Acetaldehyde + H2O + NAD+ => Acetate + 2 H+ + NADH | cytosol | 1.2.1.3, 1.2.1.5 | k141_134_20 | -
ALDD2y: Aldehyde dehydrogenase (acetaldehyde, NADP) | Acetaldehyde + H2O + NADP+ => Acetate + 2 H+ + NADPH | cytosol | 1.2.1.-, 1.2.1.4, 1.2.1.5 | k141_134_20 or k141_151_8 | -
DDPGALA: 2-dehydro-3-deoxy-6-phosphogalactonate aldolase | 2-Dehydro-3-deoxy-D-galactonate 6-phosphate <=> Glyceraldehyde 3-phosphate + Pyruvate | cytosol | 4.1.2.21, 4.1.2.55 | k141_26_27 | -
GAPP: Glyceraldehyde-3-phosphate phosphatase | Glyceraldehyde 3-phosphate + H2O => D-Glyceraldehyde + Phosphate | cytosol | - | k141_13_40 | -
ALCD19: Alcohol dehydrogenase (glycerol) | D-Glyceraldehyde + H+ + NADH <=> Glycerol + NAD+ | cytosol | 1.1.1.21, 1.1.1.72 | k141_114_24 or k141_119_11 or k141_76_62 | -
GLYCDx: Glycerol dehydrogenase | Glycerol + NAD+ => Dihydroxyacetone + H+ + NADH | cytosol | 1.1.1.6 | k141_187_12 | -
DHAPT: Dihydroxyacetone phosphotransferase | Dihydroxyacetone + Phosphoenolpyruvate => Dihydroxyacetone phosphate + Pyruvate | cytosol | 2.7.1.121 | (k141_119_46 and k141_119_47) or (k141_119_46 and k141_119_47 and k141_120_53 and k141_120_54) or (k141_119_45 and k141_119_46 and k141_119_47 and k141_120_53 and k141_120_54) | -
G3PD2: Glycerol-3-phosphate dehydrogenase (NADP) | Glycerol 3-phosphate + NADP+ <=> Dihydroxyacetone phosphate + H+ + NADPH | cytosol | 1.1.1.94 | k141_180_34 or k141_88_16 | -
RMPA: Rhamnulose-1-phosphate aldolase | L-Rhamnulose 1-phosphate <=> Dihydroxyacetone phosphate + L-Lactaldehyde | cytosol | 4.1.2.19 | - | -
TGBPA: Tagatose-bisphosphate aldolase | D-Tagatose 1,6-biphosphate <=> Dihydroxyacetone phosphate + Glyceraldehyde 3-phosphate | cytosol | 4.1.2.40 | k141_15_6 or k141_187_21 | -
LCADi: Lactaldehyde dehydrogenase | H2O + L-Lactaldehyde + NAD+ => 2 H+ + L-Lactate + NADH | cytosol | 1.2.1.22 | k141_134_20 | -
GLYK: Glycerol kinase | ATP + Glycerol => ADP + Glycerol 3-phosphate + H+ | cytosol | 2.7.1.30 | k141_156_6 | -
G3PT: Glycerol-3-phosphatase | Glycerol 3-phosphate + H2O => Glycerol + Phosphate | cytosol | 3.1.3.2, 3.1.3.21 | k141_178_78 or k141_88_47 | -
PPM2: Phosphopentomutase 2 (deoxyribose) | 2-Deoxy-D-ribose 1-phosphate <=> 2-Deoxy-D-ribose 5-phosphate | cytosol | 5.4.2.7 | k141_183_16 | -
F1PP: D-fructose 1-phosphate phosphatase | D-Fructose 1-phosphate + H2O => D-Fructose + Phosphate | cytosol | - | k141_31_30 | -
FFSD: Beta-fructofuranosidase | H2O + Sucrose 6-phosphate => D-Fructose + D-Glucose 6-phosphate | cytosol | 3.2.1.26 | k141_117_3 | -
FRUK: Fructose-1-phosphate kinase | ATP + D-Fructose 1-phosphate => ADP + D-Fructose 1,6-bisphosphate + H+ | cytosol | 2.7.1.56 | k141_187_20 or k141_74_14 | -
G2PP: Glycerol-2-phosphate phosphatase | Glycerol 2-phosphate + H2O => Glycerol + Phosphate | cytosol | 3.1.3.19 | k141_84_50 | -
GALCTD: Galactarate dehydratase | D-Galactarate => 5-Dehydro-4-deoxy-D-glucarate + H2O | cytosol | 4.2.1.42 | k141_218_18 | -
GLCRAL: 5-dehydro-4-deoxyglucarate aldolase | 5-Dehydro-4-deoxy-D-glucarate => 2-Hydroxy-3-oxopropanoate + Pyruvate | cytosol | 4.1.2.20 | - | -
TRSARr: Tartronate semialdehyde reductase | 2-Hydroxy-3-oxopropanoate + H+ + NADH <=> (R)-Glycerate + NAD+ | cytosol | 1.1.1.60 | k141_120_50 | -
GALCTND: Galactonate dehydratase | D-Galactonate => 2-Dehydro-3-deoxy-D-galactonate + H2O | cytosol | 4.2.1.140, 4.2.1.6 | - | -
DDGALK: 2-dehydro-3-deoxygalactonokinase | 2-Dehydro-3-deoxy-D-galactonate + ATP => 2-Dehydro-3-deoxy-D-galactonate 6-phosphate + ADP + H+ | cytosol | 2.7.1.178, 2.7.1.58 | - | -
GALS3: A-galactosidase (melibiose) | H2O + Melibiose => D-Galactose + D-Glucose | cytosol | 3.2.1.22 | k141_74_29 | -
GALKr: Galactokinase | ATP + D-Galactose <=> ADP + Alpha-D-Galactose 1-phosphate + H+ | cytosol | 2.7.1.6 | k141_119_22 or k141_4_22 | -
GGGABAH: Gamma-glutamyl-gamma-aminobutyric acid hydrolase | Gamma-glutamyl-gamma aminobutyric acid + H2O => 4-Aminobutanoate + L-Glutamate | cytosol | 3.5.1.94 | k141_31_43 | -
GGPTRCS: Gamma glutamyl putrescine synthase | ATP + L-Glutamate + Putrescine => ADP + Gamma-glutamyl-putrescine + H+ + Phosphate | cytosol | 6.3.1.11 | k141_64_8 | -
GGPTRCO: Gamma glutamyl putrescine oxidase | Gamma-glutamyl-putrescine + H2O + O2 => Gamma-glutamyl-gamma-butyraldehyde + Hydrogen peroxide + Ammonium | cytosol | - | - | -
GLTPD: Galactitol-1-phosphate dehydrogenase | Galactitol 1-phosphate + NAD+ <=> H+ + NADH + D-Tagatose 6-phosphate | cytosol | 1.1.1.251 | k141_169_56 | -
PFK_2: Phosphofructokinase | ATP + D-Tagatose 6-phosphate => ADP + H+ + D-Tagatose 1,6-biphosphate | cytosol | 2.7.1.11, 2.7.1.144, 2.7.1.56 | k141_187_20 or k141_66_2 or k141_74_14 | -
GUI1: Glucuronate isomerase (D-glucuronate) | D-Glucuronate <=> D-Fructuronate | cytosol | 5.3.1.12 | k141_218_17 | -
GUI2: Glucuronate isomerase (D-galacturonate) | D-Galacturonate <=> D-Tagaturonate | cytosol | 5.3.1.12 | k141_218_17 | -
TAGURr: Tagaturonate reductase | D-Altronate + NAD+ <=> H+ + NADH + D-Tagaturonate | cytosol | 1.1.1.58 | k141_218_19 or k141_218_20 | -
HPYRRx: Hydroxypyruvate reductase (NADH) | H+ + Hydroxypyruvate + NADH => (R)-Glycerate + NAD+ | cytosol | 1.1.1.26, 1.1.1.29, 1.1.1.81 | k141_102_8 or k141_128_13 or k141_194_24 | -
HPYRRy: Hydroxypyruvate reductase (NADPH) | H+ + Hydroxypyruvate + NADPH => (R)-Glycerate + NADP+ | cytosol | 1.1.1.79, 1.1.1.81 | k141_102_8 | -
LACZ: B-galactosidase | H2O + Lactose => D-Galactose + D-Glucose | cytosol | 3.2.1.108, 3.2.1.23 | k141_135_20 or k141_27_7 or k141_74_30 | -
LACZpp: B-galactosidase | H2O + Lactose => D-Galactose + D-Glucose | periplasm | 3.2.1.108, 3.2.1.23 | k141_27_7 | -
MANPGH: 2-O-alpha-mannosyl-6-phosphate-D-glycerate hydrolase | H2O + 2(alpha-D-Mannosyl-6-phosphate)-D-glycerate => (R)-Glycerate + D-Mannose 6-phosphate | cytosol | 3.2.1.170 | k141_218_7 | -
MN6PP: Mannose 6-phosphate phosphatase | H2O + D-Mannose 6-phosphate => D-Mannose + Phosphate | cytosol | - | k141_13_40 or k141_178_78 or k141_31_30 | -
HEX4: Hexokinase (D-mannose:ATP) | ATP + D-Mannose => ADP + H+ + D-Mannose 6-phosphate | cytosol | 2.7.1.1, 2.7.1.7 | k141_180_6 | -
PMANM: Phosphomannomutase | D-Mannose 1-phosphate <=> D-Mannose 6-phosphate | cytosol | 5.4.2.8 | k141_180_60 or k141_187_50 or k141_4_4 or k141_70_30 | -
MBCOAi: 3-Methylbutanoyl-CoA:(acceptor) 2,3-oxidoreductase | FAD + Isovaleryl-CoA <=> 3-Methylbut-2-enoyl-CoA + FADH2 | cytosol | 1.3.8.4, 1.3.8.7, 1.3.99.10 | - | -
MLTG5: Maltodextrin glucosidase (maltoheptaose) | H2O + Maltoheptaose => D-Glucose + Maltohexaose | cytosol | 3.2.1.20 | k141_111_46 or k141_129_10 | -
MLTG4: Maltodextrin glucosidase (maltohexaose) | H2O + Maltohexaose => D-Glucose + Maltopentaose | cytosol | 3.2.1.20 | k141_111_46 or k141_129_10 | -
MLTG3: Maltodextrin glucosidase (maltopentaose) | H2O + Maltopentaose => D-Glucose + Maltotetraose | cytosol | 3.2.1.20, 3.2.1.74 | k141_111_46 or k141_129_10 | -
MLTG2: Maltodextrin glucosidase (maltotetraose) | H2O + Maltotetraose => D-Glucose + Maltotriose | cytosol | - | k141_111_46 or k141_129_10 | -
MLTG1: Maltodextrin glucosidase (maltotriose) | H2O + Maltotriose => D-Glucose + Maltose | cytosol | 3.2.1.20 | k141_111_46 or k141_129_10 | -
MTI: Maltose trehalose isomerase | Trehalose <=> Maltose | cytosol | 5.4.99.16 | k141_111_11 or k141_118_16 or k141_129_10 | -
MMCD: Methylmalonyl-CoA decarboxylase | H+ + (S)-Methylmalonyl-CoA => CO2 + Propanoyl-CoA | cytosol | 4.1.1.41, 4.1.1.9 | - | -
PCNO: Propanoyl-CoA:NADP+ 2-oxidoreductase | NADP+ + Propanoyl-CoA <=> H+ + NADPH + Propenoyl-CoA | cytosol | 1.3.1.-, 1.3.1.84 | k141_114_24 | -
PTA2: Phosphate acetyltransferase | Phosphate + Propanoyl-CoA => CoA + Propanoyl phosphate | cytosol | 2.3.1.222, 2.3.1.8 | k141_114_7 | -
PPAKr: Propionate kinase | ADP + Propanoyl phosphate <=> ATP + Propionate (n-C3:0) | cytosol | 2.7.2.15 | k141_123_19 | -
OBTFL: 2-Oxobutanoate formate lyase | 2-Oxobutanoate + CoA => Formate + Propanoyl-CoA | cytosol | 2.3.1.54 | k141_136_38 or k141_136_39 or (k141_136_38 and k141_136_39) | -
PGLYCP: Phosphoglycolate phosphatase | 2-Phosphoglycolate + H2O => Glycolate + Phosphate | cytosol | 3.1.3.18 | k141_156_25 or k141_69_3 | -
GLYCTO2: Glycolate oxidase | Glycolate + Ubiquinone-8 => Glyoxylate + Ubiquinol-8 | cytosol | - | k141_178_56 | -
GLYCTO3: Glycolate oxidase | Glycolate + Menaquinone 8 => Glyoxylate + Menaquinol 8 | cytosol | - | k141_178_56 | -
GLYCTO4: Glycolate oxidase | 2-Demethylmenaquinone 8 + Glycolate => 2-Demethylmenaquinol 8 + Glyoxylate | cytosol | - | k141_178_56 | -
PPDOy: Propane-1,2-diol:NADP+ 1-oxidoreductase | H+ + D-Lactaldehyde + NADPH => (R)-Propane-1,2-diol + NADP+ | cytosol | 1.1.1 | k141_169_43 or k141_62_25 | -
RMI: L-rhamnose isomerase | L-Rhamnose <=> L-Rhamnulose | cytosol | 5.3.1.14 | - | -
RMK: Rhamnulokinase | ATP + L-Rhamnulose => ADP + H+ + L-Rhamnulose 1-phosphate | cytosol | 2.7.1.5 | k141_84_10 | -
SUCR: Sucrose hydrolyzing enzyme | H2O + Sucrose => D-Fructose + D-Glucose | cytosol | 2.4.1.10, 2.4.1.4, 2.4.1.9, 3.2.1.10, 3.2.1.20, 3.2.1.26, 3.2.1.48 | k141_111_11 or k141_117_3 or k141_129_10 | -
TRE6PH: Trehalose-6-phosphate hydrolase | H2O + Alpha,alpha'-Trehalose 6-phosphate => D-Glucose 6-phosphate + D-Glucose | cytosol | 3.2.1.122, 3.2.1.93 | k141_118_16 or k141_129_10 | -
UDPG4E: UDPglucose 4-epimerase | UDPglucose <=> UDPgalactose | cytosol | 5.1.3.2 | k141_185_4 or k141_199_11 | -
URIH: Uridine hydrolase | H2O + Uridine => D-Ribose + Uracil | cytosol | 3.2.2.3 | k141_31_4 | -
XYLI1: Xylose isomerase | D-Xylose <=> D-Xylulose | cytosol | 5.3.1.5 | - | -
XYLK: Xylulokinase | ATP + D-Xylulose => ADP + H+ + D-Xylulose 5-phosphate | cytosol | 2.7.1.17 | k141_92_6 | -

Genes: k141_156_4, k141_178_82, k141_102_8, k141_119_18, k141_26_28, k141_111_46, k141_13_15, k141_180_56, k141_180_57, k141_161_7, k141_31_4, k141_84_94, k141_114_24, k141_119_11, k141_76_62, k141_134_20, k141_151_8, k141_218_18, k141_13_6, k141_91_2, k141_103_2, k141_180_6, k141_83_37, k141_31_64, k141_158_26, k141_13_23, k141_26_26, k141_26_27, k141_119_46, k141_119_47, k141_120_53, k141_120_54, k141_119_45, k141_123_30, k141_158_13, k141_169_43, k141_62_25, k141_173_45, k141_183_22, k141_31_30, k141_178_78, k141_88_47, k141_117_3, k141_187_20, k141_74_14, k141_84_50, k141_180_34, k141_88_16, k141_178_66, k141_119_22, k141_4_22, k141_74_29, k141_13_40, k141_31_43, k141_64_8, k141_169_56, k141_187_12, k141_178_56, k141_156_6, k141_92_6, k141_218_17, k141_218_8, k141_128_13, k141_194_24, k141_31_59, k141_135_20, k141_27_7, k141_74_30, k141_173_46, k141_218_7, k141_129_10, k141_111_11, k141_118_16, k141_136_38, k141_136_39, k141_66_2, k141_156_25, k141_69_3, k141_180_60, k141_4_4, k141_70_30, k141_91_27, k141_187_50, k141_123_19, k141_183_16, k141_114_7, k141_31_57, k141_63_7, k141_84_10, k141_218_19, k141_218_20, k141_15_6, k141_187_21, k141_120_50, k141_185_4, k141_199_11, k141_31_58